One subsystem of 247156.8 (emmamglass/ProbioticsAndWomensHealth), a genome-scale metabolic model of Nocardia farcinica IFM 10152: 12 reactions and 16 genes.
The model file names no subsystems; reactions are grouped by the subsystem or pathway that their identifiers have in BiGG, VMH, KEGG or MetaCyc, so a group may be only a fragment of its pathway.
Gene identifiers with a prefix, such as afi:Acife_2067, appear to be sequence matches in KEGG and can belong to other species.

- CDP-4-dehydro-3,6-dideoxy-D-glucose + H2O + NAD ⇌ CDP-4-dehydro-6-deoxy-D-glucose + NADH + H+ in the cytosol. CDP-4-dehydro-3,6-dideoxy-D-glucose:NAD+ 3-oxydoreductase (EC 1.17.1.1), encoded by afi:Acife_2067 or nfa:NFA_33500 or acu:Atc_1922 or crz:D1345_04370 or afr:AFE_0860.
- H2O + NADP + CDP-4-dehydro-3,6-dideoxy-D-glucose ⇌ NADPH + H+ + CDP-4-dehydro-6-deoxy-D-glucose in the cytosol. CDP-4-dehydro-3,6-dideoxy-D-glucose:NADP+ 3-oxydoreductase (EC 1.17.1.1), encoded by afi:Acife_2067 or nfa:NFA_33500 or acu:Atc_1922 or crz:D1345_04370 or afr:AFE_0860.
- Chitobiose + H2O ⇌ 2 N-Acetyl-beta-D-glucosamine in the cytosol. chitobiose N-acetylglucosaminohydrolase (EC 3.2.1.52), encoded by rmr:Rmar_0925 or sru:SRU_0372 or nfa:NFA_54650 or rbar:AWN76_000305.
- UDP-L-Ara4FN + H+ + Undecaprenylphosphate ⇌ Undecaprenyl phosphate alpha-L-Ara4FN + UDP in the cytosol. Udp-4-Deoxy-4-Formamido-L-Arabinose:Undecaprenyl-Phosphate 4-Deoxy-4-Formamido-L-Arabinosyltransferase (EC 2.4.2.-, 2.7.8.30), encoded by nfa:NFA_19830.
- UDP-MurNAc + NADP ⇌ UDP-N-acetylglucosamine enolpyruvate + NADPH + H+ in the cytosol. UDP-N-acetylmuramate:NADP+ oxidoreductase (EC 1.1.1.158, 1.3.1.98), encoded by nfa:NFA_51970.
- UDP-MurNAc + NAD ⇌ NADH + H+ + UDP-N-acetylglucosamine enolpyruvate in the cytosol. UDP-N-acetylmuramate:NADP+ oxidoreductase (EC 1.1.1.158, 1.3.1.98), encoded by nfa:NFA_51970.
- D-Glucosamine phosphate ⇌ D-Glucosamine1-phosphate in the cytosol. Phosphoglucosamine Mutase (EC 5.4.2.10), encoded by nfa:NFA_8680.
- D-Glucosamine1-phosphate + Acetyl-CoA → CoA + H+ + N-Acetyl-D-glucosamine1-phosphate in the cytosol. Glucosamine-1-Phosphate N-Acetyltransferase (EC 2.3.1.157), encoded by nfa:NFA_48780 or thr:TRQ7_05565.
- UTP + N-Acetyl-D-glucosamine1-phosphate ⇌ UDP-N-acetylglucosamine + PPi in the cytosol. Udp-N-Acetylglucosamine Diphosphorylase (EC 2.7.7.23), encoded by nfa:NFA_48780 or thr:TRQ7_05565.
- UDP-N-acetylglucosamine + Phosphoenolpyruvate → UDP-N-acetylglucosamine enolpyruvate + Phosphate in the cytosol. Phosphoenolpyruvate:Udp-N-Acetyl-D-Glucosamine 1-Carboxyvinyl-Transferase (EC 2.5.1.7), encoded by nfa:NFA_10690.
- UDP-N-acetylglucosamine ⇌ UDP-N-acetyl-D-mannosamine in the cytosol. UDP-N-acetyl-D-glucosamine 2-epimerase (EC 5.1.3.14), no gene assigned.
- UDP-L-Ara4O + L-Glutamate ⇌ UDP-L-Ara4N + 2-Oxoglutarate in the cytosol. rxn07474 (EC 2.6.1.87, 2.6.1.92), encoded by pbf:CFX0092_A2315.

Subsystem: Amino sugar and nucleotide sugar metabolism